One subsystem of S85_minglc_871_04-11-2021 (andreas-wagner-uzh/community-assembly-2022), a genome-scale metabolic model of an organism or community that the file does not name: 9 reactions.
The model file names no subsystems; reactions are grouped by the subsystem or pathway that their identifiers have in BiGG, VMH, KEGG or MetaCyc, so a group may be only a fragment of its pathway.

reaction | equation | compartment | EC | gene rule | PMID
NADH:6,7-dihydropteridine oxidoreductase | NADH + H+ + Dihydrobiopterin ⇌ NAD + Tetrahydrobiopterin | cytosol | - | - | -
GTP 7,8-8,9-dihydrolase | H2O + GTP → Formamidopyrimidine nucleoside triphosphate | cytosol | - | - | -
Formamidopyrimidine nucleoside triphosphate 7,8-8,9-dihydrolase | H2O + Formamidopyrimidine nucleoside triphosphate → for + 2,5-Diaminopyrimidine nucleoside triphosphate | cytosol | - | - | -
GTP 7,8-8,9-dihydrolase | 2,5-Diaminopyrimidine nucleoside triphosphate → 2,5-Diamino-6-(5'-triphosphoryl-3',4'-trihydroxy-2'-oxopentyl)- amino-4-oxopyrimidine | cytosol | - | - | -
2-Amino-4-hydroxy-6-(erythro-1,2,3-trihydroxypropyl) | 2,5-Diamino-6-(5'-triphosphoryl-3',4'-trihydroxy-2'-oxopentyl)- amino-4-oxopyrimidine → H2O + ahdt | cytosol | - | - | -
2-Amino-4-hydroxy-6-(erythro-1,2,3-trihydroxypropyl) | 3 H2O + ahdt → 3 Phosphate + dhnpt | cytosol | - | - | -
2-Amino-4-hydroxy-6-(D-erythro-1,2,3-trihydroxypropyl)-7,8- | dhnpt → gcald + 6-hydroxymethyl dihydropterin | cytosol | - | - | -
2-Amino-4-hydroxy-6-hydroxymethyl-7,8-dihydropteridine:4- | 4abz + 6-hydroxymethyl dihydropterin → H2O + dhpt | cytosol | - | - | -
6-Lactoyl-5,6,7,8-tetrahydropterin:NADP+ 2'-oxidoreductase | NADPH + H+ + 6-Pyruvoyltetrahydropterin → NADP + 6-Lactoyl-5,6,7,8-tetrahydropterin | cytosol | - | - | -

Subsystem: Folate biosynthesis